Peptide metabolism in Escherichia coli DEC1A
Subsystem of AGORA2 Escherichia coli DEC1A, a genome-scale metabolic model of Escherichia coli DEC1A, version 2.01. It holds 18 reactions and 10 genes.

1. Hydrolysis of L-alanyl-L-aspartate (ALAASP1c), EC 3.4.11.23
   L-alanyl-L-aspartate + Water <-> L-alanine + L-aspartate  (cytosol)
   Genes: (WP_001018194.1 or BE46_RS21900) or BE46_RS01510 or BE46_RS10995 or BE46_RS18330 or BE46_RS21550 or BE46_RS18990 or (WP_000133524.1 or BE46_RS10310) or (BE46_RS00365 or BE46_RS18990)
   MetaNetX MNXR63966

2. Hydrolysis of L-alanyl-L-glutamine (ALAGLN1c), EC 3.4.11.23
   L-alanyl-L-glutamine + Water <-> L-alanine + L-glutamine  (cytosol)
   Genes: (WP_001018194.1 or BE46_RS21900) or BE46_RS01510 or BE46_RS10995 or BE46_RS18330 or BE46_RS21550 or BE46_RS18990 or (WP_000133524.1 or BE46_RS10310) or (BE46_RS00365 or BE46_RS18990)
   MetaNetX MNXR63967

3. Hydrolysis of L-alanyl-L-glutamate (ALAGLU1c), EC 3.4.11.23
   L-alanyl-L-glutamate + Water <-> L-alanine + L-glutamate  (cytosol)
   Genes: (WP_001018194.1 or BE46_RS21900) or BE46_RS01510 or BE46_RS10995 or BE46_RS18330 or BE46_RS21550 or BE46_RS18990 or (BE46_RS10310 or WP_000133524.1) or (BE46_RS00365 or BE46_RS18990)
   MetaNetX MNXR46338

4. Hydrolysis of L-alanylglycine (ALAGLY1c), EC 3.4.11.23
   L-alanylglycine + Water <-> L-alanine + Glycine  (cytosol)
   Genes: (BE46_RS21900 or WP_001018194.1) or BE46_RS01510 or BE46_RS10995 or BE46_RS18330 or BE46_RS21550 or BE46_RS18990 or (WP_000133524.1 or BE46_RS10310) or (BE46_RS00365 or BE46_RS18990)
   MetaNetX MNXR63968

5. Hydrolysis of L-alanyl-L-histidine (ALAHIS1c), EC 3.4.11.23
   L-alanyl-L-histidine + Water <-> L-alanine + L-histidine  (cytosol)
   Genes: (BE46_RS21900 or WP_001018194.1) or BE46_RS01510 or BE46_RS10995 or BE46_RS18330 or BE46_RS21550 or BE46_RS18990 or (WP_000133524.1 or BE46_RS10310) or (BE46_RS18990 or BE46_RS00365)
   MetaNetX MNXR63969

6. Hydrolysis of L-alanyl-L-leucine (ALALEU1c), EC 3.4.11.23
   L-alanyl-L-leucine + Water <-> L-alanine + L-leucine  (cytosol)
   Genes: (BE46_RS21900 or WP_001018194.1) or BE46_RS01510 or BE46_RS10995 or BE46_RS18330 or BE46_RS21550 or BE46_RS18990 or (BE46_RS10310 or WP_000133524.1) or (BE46_RS00365 or BE46_RS18990)
   MetaNetX MNXR14387

7. Hydrolysis of L-alanyl-L-threonine (ALATHR1c), EC 3.4.11.23
   L-alanyl-L-threonine + Water <-> L-alanine + L-threonine  (cytosol)
   Genes: (BE46_RS21900 or WP_001018194.1) or BE46_RS01510 or BE46_RS10995 or BE46_RS18330 or BE46_RS21550 or BE46_RS18990 or (BE46_RS10310 or WP_000133524.1) or (BE46_RS18990 or BE46_RS00365)
   MetaNetX MNXR80879

8. Hydrolysis of L-methionyl-L-alanine (METALA1c), EC 3.4.11.23
   Water + L-methionyl-L-alanine <-> L-alanine + L-methionine  (cytosol)
   Genes: (BE46_RS21900 or WP_001018194.1) or BE46_RS01510 or BE46_RS10995 or BE46_RS18330 or BE46_RS21550 or BE46_RS18990 or (WP_000133524.1 or BE46_RS10310) or (BE46_RS00365 or BE46_RS18990)
   MetaNetX MNXR80876

9. Hydrolysis of Glycyl-L-methionine (GLYMET1c), EC 3.4.11.23
   Glycyl-L-methionine + Water <-> Glycine + L-methionine  (cytosol)
   Genes: (WP_001018194.1 or BE46_RS21900) or BE46_RS01510 or BE46_RS10995 or BE46_RS18330 or BE46_RS21550 or BE46_RS18990 or (WP_000133524.1 or BE46_RS10310) or (BE46_RS00365 or BE46_RS18990)
   MetaNetX MNXR63965

10. Hydrolysis of Glycyl-L-asparagine (GLYASN1c), EC 3.4.11.23
   Glycyl-L-asparagine + Water <-> L-asparagine + Glycine  (cytosol)
   Genes: (BE46_RS21900 or WP_001018194.1) or BE46_RS01510 or BE46_RS10995 or BE46_RS18330 or BE46_RS21550 or BE46_RS18990 or (WP_000133524.1 or BE46_RS10310) or (BE46_RS18990 or BE46_RS00365)
   MetaNetX MNXR63971

11. Hydrolysis of Glycyl-L-aspartate (GLYASP1c), EC 3.4.11.23
   Glycyl-L-aspartate + Water <-> L-aspartate + Glycine  (cytosol)
   Genes: (BE46_RS21900 or WP_001018194.1) or BE46_RS01510 or BE46_RS10995 or BE46_RS18330 or BE46_RS21550 or BE46_RS18990 or (BE46_RS10310 or WP_000133524.1) or (BE46_RS18990 or BE46_RS00365)
   MetaNetX MNXR63975

12. Hydrolysis of Glycyl-L-glutamine (GLYGLN1c), EC 3.4.11.23
   Glycyl-L-glutamine + Water <-> L-glutamine + Glycine  (cytosol)
   Genes: (BE46_RS21900 or WP_001018194.1) or BE46_RS01510 or BE46_RS10995 or BE46_RS18330 or BE46_RS21550 or BE46_RS18990 or (WP_000133524.1 or BE46_RS10310) or (BE46_RS00365 or BE46_RS18990)
   MetaNetX MNXR63972

13. Hydrolysis of Glycyl-L-glutamate (GLYGLU1c), EC 3.4.11.23
   Glycyl-L-glutamate + Water <-> L-glutamate + Glycine  (cytosol)
   Genes: (BE46_RS21900 or WP_001018194.1) or BE46_RS01510 or BE46_RS10995 or BE46_RS18330 or BE46_RS21550 or BE46_RS18990 or (BE46_RS10310 or WP_000133524.1) or (BE46_RS00365 or BE46_RS18990)
   MetaNetX MNXR63973

14. Hydrolysis of Glycylleucine (GLYLEUHYDROc), EC 3.4.11.2
   Glycylleucine + Water <-> Glycine + L-leucine  (cytosol)
   Genes: (BE46_RS21900 or WP_001018194.1) or BE46_RS01510 or BE46_RS10995 or BE46_RS18330 or BE46_RS21550 or BE46_RS18990 or (BE46_RS10310 or WP_000133524.1) or (BE46_RS00365 or BE46_RS18990)
   MetaNetX MNXR100349

15. Hydrolysis of Glycylphenylalanine (GLYPHEHYc), EC 3.4.11.2
   Glycylphenylalanine + Water <-> Glycine + L-phenylalanine  (cytosol)
   Genes: (BE46_RS21900 or WP_001018194.1) or BE46_RS01510 or BE46_RS10995 or BE46_RS18330 or BE46_RS21550 or BE46_RS18990 or (WP_000133524.1 or BE46_RS10310) or (BE46_RS00365 or BE46_RS18990)
   MetaNetX MNXR100357

16. Hydrolysis of Prolylglycine (GLYPROPRO1c), EC 3.4.13.18
   Glycylproline + Water <-> Glycine + L-proline  (cytosol)
   Genes: (WP_001018194.1 or BE46_RS21900) or BE46_RS01510 or BE46_RS10995 or BE46_RS18330 or BE46_RS21550 or BE46_RS18990 or (BE46_RS10310 or WP_000133524.1) or (BE46_RS18990 or BE46_RS00365)
   MetaNetX MNXR100360

17. Hydrolysis of Glycyl-L-tyrosine (GLYTYR1c), EC 3.4.11.23
   Glycyl-L-tyrosine + Water <-> Glycine + L-tyrosine  (cytosol)
   Genes: (WP_001018194.1 or BE46_RS21900) or BE46_RS01510 or BE46_RS10995 or BE46_RS18330 or BE46_RS21550 or BE46_RS18990 or (WP_000133524.1 or BE46_RS10310) or (BE46_RS00365 or BE46_RS18990)
   MetaNetX MNXR29607

18. Gly-Cys aminopeptidase (AMPTASEGC)
   Gly-Cys + Water -> L-cysteine + Glycine  (cytosol)
   Genes: (BE46_RS21900 or WP_001018194.1) or BE46_RS01510 or BE46_RS10995 or BE46_RS18330 or BE46_RS21550 or BE46_RS18990 or (WP_000133524.1 or BE46_RS10310) or (BE46_RS18990 or BE46_RS00365)
   MetaNetX MNXR29604